Exchange/demand reaction in Streptococcus agalactiae GB00112
Subsystem of AGORA2 Streptococcus agalactiae GB00112, a genome-scale metabolic model of Streptococcus agalactiae GB00112, version 2.01. It holds 471 reactions and 122 genes.

- ATP + H2O -> ADP + H+ + phosphate in the cytosol. Demand for ATP, Cytosolic, no gene assigned.
- -> DNA replication in the cytosol. DNA replication, encoded by GB112_RS115760 and GB112_RS113840 and (GB112_RS115095 or WP_000246611.1) and unknown gene and GB112_RS116775 and (GB112_RS114885 or WP_001152978.1) and (dnaA [WP_000138202.1] or GB112_RS113320) and GB112_RS117740 and (WP_000734875.1 or GB112_RS119480 or WP_032456210.1) and (QOR44_RS03030 [WP_001106189.1] or GB112_RS120150 or gyrB [WP_000134196.1]) and unknown gene and GB112_RS119030 and GB112_RS116585 and GB112_RS117440 and GB112_RS113325 and (GB112_RS111530 or WP_000221690.1) and GB112_RS111655 and GB112_RS117545 and GB112_RS114790 and GB112_RS115685 and (WP_000807042.1 or GB112_RS112090) and (GB112_RS111535 or QOR44_RS07790 [WP_000351869.1]) and GB112_RS115755.
- -> Protein biosynthesis in the cytosol. Protein biosynthesis, encoded by GB112_RS112085 and GB112_RS112555 and GB112_RS118630 and GB112_RS118220 and GB112_RS112515 and GB112_RS115955 and GB112_RS111895 and GB112_RS112490 and GB112_RS112590 and GB112_RS111030 and (GB112_RS112545 or GB112_RS112275) and GB112_RS112595 and GB112_RS113135 and GB112_RS112550 and GB112_RS113935 and GB112_RS112570 and GB112_RS114835 and GB112_RS111295 and GB112_RS118225 and GB112_RS114370 and GB112_RS112560 and GB112_RS112480 and GB112_RS117350 and GB112_RS116375 and GB112_RS114130 and GB112_RS117635 and GB112_RS112350 and GB112_RS112355 and GB112_RS114390 and GB112_RS112600 and GB112_RS114600 and GB112_RS112580 and GB112_RS111385 and GB112_RS112525 and GB112_RS114365 and GB112_RS111300 and GB112_RS110855 and GB112_RS120055 and unknown gene and GB112_RS113375 and GB112_RS112605 and GB112_RS120085 and GB112_RS113390 and GB112_RS110860 and GB112_RS111890 and GB112_RS112095 and (GB112_RS114355 or GB112_RS02290) and GB112_RS110970 and GB112_RS112565 and GB112_RS117915 and GB112_RS119095 and unknown gene and GB112_RS116365 and GB112_RS113265 and GB112_RS114360 and GB112_RS116840 and GB112_RS112520 and GB112_RS112610 and GB112_RS112535 and GB112_RS118715 and GB112_RS112495 and GB112_RS117355 and GB112_RS112530 and GB112_RS112540 and GB112_RS111900 and GB112_RS110980 and GB112_RS112585 and GB112_RS118480 and GB112_RS113120 and GB112_RS112470 and (GB112_RS116590 or fmt [WP_000163893.1]) and GB112_RS120010 and GB112_RS118190 and GB112_RS118790 and GB112_RS112615 and GB112_RS118165 and GB112_RS112575.
- -> RNA transcription in the cytosol. RNA transcription, encoded by GB112_RS116780 and GB112_RS111060 and GB112_RS116795 and GB112_RS116800 and GB112_RS111125 and unknown genes and GB112_RS118520 and GB112_RS114585 and GB112_RS114590 and (WP_000754613.1 or GB112_RS113510) and GB112_RS112485 and (rpoD [WP_000818341.1] or GB112_RS119475).
Boundary reactions, cytosol, leaves the system: 5-Methylthio-D-ribose; Hydroquinone; Sodium; Biotin; 5-Deoxyadenosine; teichuronic acid (GlcA + GalNac, 45 repeating unit).
Boundary reactions, cytosol, both ways: 4,5-dihydroxy-2,3-pentanedione; Produced biomass; Peptidoglycan polymer (n-1 subunits); Sulfur.
Boundary reactions, extracellular space, both ways: 1-hydroxy S-ibuprofen; 1-hydroxy S-ibuprofen-glucuronide; 1-OH-midazolam-glucuronide; 1-OH-midazolam; meso-2,6-Diaminoheptanedioate; 2-hydroxy-atorvastatin-acid / ortho-hydroxy-atorvastatin acid; 2-hydroxy-atorvastatin-acyl-glucuronide; 2-hydroxy-atorvastatin-lactone / ortho-hydroxy-atorvastatin lactone; 2-hydroxy-atorvastatin-lactone-glucuronide; 2-hydroxy-S-ibuprofen; 2-hydroxy S-ibuprofen-glucuronide; 2-Hydroxycarbamazepine; 2-Hydroxy Carbamazepine Glucuronide; 2-Hydroxymetronidazole; 2-Hydroxymetronidazole Glucuronide; 3-hydroxy S-ibuprofen; 3-hydroxy S-ibuprofen-glucuronide; 3-methoxy-acetaminophen; 3-Hydroxycarbamazepine; 3-Hydroxy Carbamazepine Glucuronide; 3-Hydroxydesloratadine; 3-Hydroxydesloratadine Glucuronide; 3-Hydroxy N-Desethylamiodarone (3-Hydroxy_MDEA) (M8); 3-Hydroxy N-Desethylamiodarone Glucuronide (3-Hydroxy_MDEA_Glc) (M15); 3-Hydroxymorphinan; 3-Hydroxymorphinan O-Glucuronide; 4-Amino-5-hydroxymethyl-2-methylpyrimidine; 4-Dehydroxytempol; 4-Dehydroxytempol 1-O-Glucuronide; 4-OH-midazolam-glucuronide; 4-Hydroxydiclofenac; 4-Hydroxydiclofenac Glucuronide; 4-Hydroxybenzyl Ketoprofen; 4-Hydroxybenzyl Ketoprofen Glucuronide; 4-Hydroxy Levamisole (M1); 4-Hydroxy Levamisole Glucuronide; 4-Hydroxymethamphetamine; 4-Hydroxymethamphetamine Glucuronide; 4-Hydroxypropanolol; 4-Hydroxypropranolol Glucuronide; 4-Hydroxytriazolam; 4-Hydroxy Triazolam Glucuronide; 4-Hydroxyvoriconazole; 4-Hydroxyvoriconazole Glucuronide; 4-OH-midazolam; 5-Hydroxy-Sulfapyridine; 5-Hydroxy-Sulfapyridine-O-Glucuronide; 5-hydroxy-fluvastatin; 5-hydroxy-fluvastatin-glucuronide; 6-beta-OH-gliclazide; 6-beta-OH-gliclazide-glucuronide; 6-hydroxy-fluvastatin; 6-hydroxy-fluvastatin-glucuronide; 7-beta-OH-gliclazide; 7-beta-OH-gliclazide-glucuronide; 7-hydroxy-Efavirenz; 7-hydroxy-Efavirenz Glucuronide; 8,14-Dihydroxyefavirenz; 8,14-Dihydroxyefavirenz Glucuronide; 8-hydroxy-Efavirenz; 8-hydroxy-Efavirenz Glucuronide; chenodeoxycholate; N-Hydroxylated Phenacetin; N-Hydroxylated Phenacetin Glucuronide; R-6-Hydroxywarfarin; R-6-Hydroxywarfarin Glucuronate; R-7-Hydroxywarfarin; R-7-Hydroxy Warfarin Glucuronate; R-8-Hydroxywarfarin; R-8-Hydroxywarfarin Glucuronate; S-4-Hydroxywarfarin; S-4-Hydroxywarfarin Glucuronate; S-6-Hydroxywarfarin; S-6-Hydroxywarfarin Glucuronate; Acetate; Acetyl 4-Aminobenzoylglycine; Acetyl 4-Aminobenzoylglycine Glucuronide; Acetaldehyde; N-acetyl-D-glucosamine; acetaminophen/ paracetamol; Acetaminophen Glucuronide; Acetaminophen glucuronide; N-acetylneuraminate; (R)-Acetoin; Adenine; Adenosylcobalamin; L-alanine; L-alanyl-L-aspartate; L-alanyl-L-glutamine; L-alanyl-L-glutamate; L-alanylglycine; L-alanyl-L-histidine; L-alanyl-L-leucine; L-alanyl-L-threonine; 4-Hydroxyalprazolam; 4-Hydroxyalprazolam Glucuronide; Alpha-Hydroxyalprazolam; Alpha-Hydroxyalprazolam Glucuronide; Desmethylalfentanil (AM14); Desmethylalfentanil Glucuronide (AM14 Glucuronide); AM1c (cyclosporine); AM1c-glucuronide (cyclosporine); N-(4-Hydroxyphenyl)Propanamide (AM5); N-(4-Hydroxyphenyl)Propanamide Glucuronide (AM5 Glucuronide); Desmethylnoralfentanil (AM6); Desmethylnoralfentanil Glucuronide (AM6 Glucuronide); Amiodarone; Carboxylamiodarone (M12); Carboxylamiodarone Glucuronide (M19); Amiodarone Glucuronide (M16); 4-Aminobenzoylglycine; 4-Aminobenzoylglycine Glucuronide; Oxidation Product Of M3 M6; Amantadine M6 Glucuronide; L-arabinose; Arbutin; L-arginine; Arsenobetaine; L-asparagine; L-aspartate; atorvastatin-acid; atorvastatin-acyl-glucuronide / G2; atorvastatin-ether-glucuronide -G1; atorvastatin-lactone; atorvastatin-lactone-ether-glucuronide / G3; (Bis-(P-Hydroxyphenyl)-Pyridyl-2-Methane; Bis-(P-Hydroxy-Phenyl)-Pyridyl-2-Methane Glucuronide; BILR 355; BILR M10; BILR M12; BILR M14; BILR M15; BILR M16; BILR M7; Bosentan; Bosentan Glucuronide; Biotin; benzoate; Benzoic Acid Glucuronide; calcium(2+); S-carboxy ibuprofen; S-carboxy ibuprofen glucuronide; Carbamazepine; Carbamazepine Glucuronide; Cadmium; CD6168; CD6168 Glucuronide; cellobiose; L-cysteinylglycine; Chloramphenicol.
Boundary reactions, extracellular space, both ways: Chloramphenicol 3-Glucuronide; Choline; Cholate; Choline sulfate; Citrate; Chloride; Celecoxib; Carboxycelecoxib; Carboxycelecoxib Glucuronide; Celecoxib Glucuronide; Clopidogrel Carboxylic Acid; Clopidogrel Acyl-Beta-D-Glucuronide; Carbon dioxide; Co2+; L-Carnitine; cerivastatin-M1; cerivastatin-M23; crotonobetaine; Cu2+; cerivastatin-M1-glucuronide; cerivastatin-M23-glucuronide; L-cysteine; Deaminated Amiodarone (M5); Deaminated Amiodarone Glucuronide (M14); Diclofenac; Diclofenac Acyl Glucuronide; deoxycholic acid; Di-N-Desethylamiodarone (DDEA); Di-N-Desethylamiodarone Glucuronide Conjugate (DDEA_Glc); Desmethylastemizole; Desmethylastemozole Glucuronide; Gemcitabine; 2,2-Difluorodeoxyuridine; glycochenodeoxycholate; 1,4-Dihydroxy-2-naphthoate; Diacetyl; Digoxin; Digoxin 16-Glucuronide; Deleobuvir; Deleobuvir Glucuronide; 5-O-Desmethyl Donepezil; 6-O-Desmethyldonepezil; Donepezil Metabolite M11; Donepezil Metabolite M12; Donepezil Metabolite M13; Donepezil Metabolite M14; Donepezil Metabolite M9; Etravarine Dihydroxylated (M4, M5, M6); Etravarine Dihydroxylated Glucuronide; Dihydroxyvoriconazole; Dihydroxyvoriconazole Glucuronide; 2-deoxy-D-ribose; Dextrorphan; Dextrorphan O-Glucuronide; Efavirenz; Efavirenz Glucuronide; Eltrombopag; Eltrombopag Glucuronide (M2); Eltrombopag M3 (Glucuronide Conjugate); Eltrombopag M4 (Glucuronide Conjugate); Estradiol c; Estriol c; Estrone cytosol; Ethanol; Ezetimibe; Ezetimibe Glucuronide; Fe2+; Fe3+; Ferrichrome; Folate; Formate; D-Fructose; fluvastatin; fluvstatin-glucuronide; des-isopropyl-dihydro-fluvastatin-tetranor; des-isopropyl-dihydro-fluvastatin-tetranor-glucuronide; D-Galactose; galactitol; D-Glucosamine; gamma-butyrobetaine; glycolaldehyde; glycocholate; glucuronide-conjugate of 3-methoxy-acetaminophen; D-glucose; D-glucuronate; L-glutamine; Galantamine; Galantamine Glucuronide; L-glutamate; Glycine; Glycyl-L-asparagine; Glycyl-L-aspartate; glycine betaine; Glycerol; Glycerol 3-phosphate; Gly-Cys; Glycyl-L-glutamine; Glycyl-L-glutamate; Glycylleucine; Glycyl-L-methionine; Glycylphenylalanine; Glycylproline; Glycyl-L-tyrosine; Gemfibrozil; Gemfibrozil 1-O-Beta-Glucuronide; Gemfibrozil M1 (4-Ring Hydroxylated Metabolite); Gemfibrozil M2 (Benzyl Alcohol Metabolite); Gemfibrozil M3 (Benzoic Acid Metabolite); M3 Glucuronide; M2 Glucuronide; M1 Glucuronide; glucuronide-thiomethyl-acetaminophen conjugate; proton; Water; Hydrogen sulfide; L-histidine; Hesperetin; Hesperetin 3,7-Diglucuronide; Hesperetin 3-O-Glucuronide (Aglycone Of Hesperidin); Hesperetin 3-O-Sulfate; Hesperetin 3-O-Glucuronide 7-Sulfate; Hesperetin 7-O-Glucuronide (Aglycone Of Hesperidin); Hesperetin 7-O-Sulfate; Hesperetin 7-O-Glucuronide 3-Sulfate; ibuprofen-S; ibuprofen acyl glucuronide; L-isoleucine; Indomethacin; Indomethacin Glucuronide; Indinavir; Indanyl Glucuronide M1; Isosorbide 5-Mononitrate; Isosorbide 5-Mononitrate 2-Beta-D-Glucuronide; potassium; Ketoprofen (2-(3-Benzoylphenyl)Propionic Acid); Ketoprofen Glucuronide; D-lactate; L-lactate; L-leucine; Losartan-E3174/ losartan-M6; Losartan; Losartan-N1-glucuronide; Losartan-M4 (glucuronide derivative); Losartan-N2-glucuronide / Losartan-M7; L-lysine; Maltose; Maltohexaose; maltotriose; D-Mannose; Midazolam.
Boundary reactions, extracellular space, both ways: Midazolam Glucuronide; Midazolam-Glucuronide; D-Methionine; L-methionine; L-methionyl-L-alanine; L-methionine-R-sulfoxide; L-Methionine Sulfoxide; magnesium; Misonidazole; Misonidazole Glucuronide; Mn2+; D-Mannitol; Menaquinone 7; Menaquinone 8; Morphine; Morphine 3-Glucuronide; Morphine 6-Glucuronide; Metronidazole; Metronidazole Beta-D-Glucuronide; Sodium; Nicotinate; Ammonium; Nisoldipine (M5); Nisoldipine (M5) Glucuronide; Norverapamil; Norverapamil Glucuronide; O2; O-Desmethylepigalantamine; O-Desmethylepigalantamine Glucuronide; O-Desmethylgalantamine; O-Desmethylgalantamine Glucuronide; Etravarine Monohydroxylated (M1, M2, M3); Etravarine Monohydroxylated Glucuronide (M7); P-Hydroxyphenobarbital; Phenobarbital O-Glucuronide; Ornithine; L-phenylalanine; Protoheme; p-hydroxyphenylpropionic acid; 3-(3-Hydroxyphenyl)Propionate Glucuronide; Phenacetin Glucuronide; hydrogenphosphate; (R)-Pantothenate; L-proline; Probenecid; Probenecid Acyl Beta-D-Glucuronide; Prontosil; Prontosil Glucuronide; Propranolol; Propranolol Glucuronide; Paroxetine Mi; Paroxetine Mii; Paroxetine Mii Glucuronide; Paroxetine Mi Glucuronide; Putrescine; pitavastatin; pitavastatin-glucuronide; pullulan (n=1200 repeat units, alpha-1,4 and alph-1,6 bounds); pravastatin; pravastatin glucuronide; Ubiquinone-8; R406; Lactam N-Glucuronide Of R406; R529; Glucuronide R529; Regorafenib; Repaglinide; Repaglinide Acyl-Beta-D-Glucuronide; D-ribose; Riboflavin; SKF 104557 (N-Despropyl Ropinirole); SKF 104557 Carbamyl Glucuronide; SKF 96990; SKF 96990 Glucuronide; Hydroxy Ropinirole; SKF 89124 Glucuronide; rosuvastatin; rosuvastatin-glucuronide; Salicin; Sb-611855 (Intermediate Of M3); Sb_Y (Intermediate Of M4); D-glucitol; SCH 488128; SCH 57871; SCH 57871 Glucuronide; L-serine; Nw 1689 (N-Dealkylated Safinamide); Nw 1689 Acyl Glucuronide; Sulfathiazole; Sulfathiazole Glucuronide; simvastatin-acyl-glucuronide; 2-Sulfamoylacetylphenol; 2-Sulfamoylacetylphenol Glucuronide; simvastatin dihydroxy acid form; SN-38; SN38 glucuronide; sulfate; Spermidine; Sulfinpyrazone; Sulfinpyrazone Glucuronide; Sulfinpyrazone Sulfone; Sulfinpyrazone Sulfone Glucuronide; Sitagliptin; Sitagliptin M3 (Ether Glucuronide Conjugate Of A Hydroxylated Derivative); Sitagliptin M4 (N-Carbomyl Glucuronide Conjugate); Succinate; Sucrose; N-(2-Methyl-3-Chlorophenyl)-Anthranilic Acid; Taurine; taurocholate; taurochenodeoxycholate; Taurodeoxycholic acid; Troglitazone; Troglitazone Glucuronide; Thiamin; L-threonine; thiomethyl-sulphoxide-conjugate-acetaminophen; Tolfenamic Acid; Tolfenamic Acid 1A; Tolfenamic Acid 1B; Tolfenamic Acid 1X; Tolfenamic Acid 2; Tolfenamic Acid 2A; Tolfenamic Acid 3; Tolfenamic Acid 4; N-(2-Hydroxymethyl-3-Chlorophenyl)-Anthranilic Acid; N-(2-Hydroxymethyl-3-Chloro-4-Hydroxyphenyl)-Anthranilic Acid; N-(2-Formyl-3-Chlorophenyl) Anthranilic Acid; N-(2-Methyl-3- Chloro-4-Hydroxyphenyl)-Anthranilic Acid; Tolfenamic Acid M4A; N-(2-Methyl-3-Chloro-5-Hydroxyphenyl)-Anthranilic Acid; Tolfenamic Acid M5A; Tolfenamic Acid M5B; N-(2-Carboxy-3-Chlorophenyl)-Anthranilic Acid; N-(2-Methyl-3-Chloro-4-Metoxyphenyl)-Anthranilic Acid; Telmisartan; Telmisartan Glucuronide; thiomethyl-conjugate-acetaminophen; Tolcapone; Tolcapone N-Acetyl Amino Metabolite; Tolcapone N-Acetyl Amino Glucuronide; Tolcapone Amine Derivative; Tolcapone Amine Glucuronide; Tolcapone 3-Beta-D-Glucuronide; Tempol 1-O-Glucuronide And 4-O-Glucoside; Tempol 4-O-Glucoside; Tempol 4-O-Glucuronide; Tempol Hydroxylamine; Trehalose; L-tryptophan.
Boundary reactions, extracellular space, both ways: thiomethyl-sulphoxide-acetaminophen-glucuronide; L-tyrosine; uracil; Urea; L-valine; Xanthine; Zinc.